A KEGG organism pathway
Organism: Chlamydia trachomatis G/9768 (Prokaryotes > Bacteria > Chlamydiota > Chlamydia)
Genes are placed on KEGG's reference pathway by orthology. The organism may not use every step.

Reactions
* Sulfite => Hydrogen sulfide. Hydrogen sulfide + 3 NADP+ + 3 H2O <=> Sulfite + 3 NADPH + 3 H+ (R00858, EC 1.8.1.2). Catalysed by sulfite reductase (NADPH) flavoprotein alpha-component: G9768_02255.

Name of this pathway: Sulfur cycle - Chlamydia trachomatis G/9768
KEGG pathway ctw01320
Class: Pathway map
